Pentose phosphate pathway in Anaerotruncus colihominis DSM 17241
Subsystem of EMBL GEMs Anaerotruncus colihominis DSM 17241, a genome-scale metabolic model of Anaerotruncus colihominis DSM 17241. It holds 9 reactions and 13 genes.
The model file names no subsystems; reactions are grouped by the subsystem or pathway that their identifiers have in BiGG, VMH, KEGG or MetaCyc, so a group may be only a fragment of its pathway.

reaction | equation | compartment | EC | gene rule | PMID
EDD: 6-phosphogluconate dehydratase | 6-Phospho-D-gluconate -> 2-Dehydro-3-deoxy-D-gluconate 6-phosphate + H2O | cytosol | 4.2.1.12 | WP_006876375.1 | -
EDA: 2-dehydro-3-deoxy-phosphogluconate aldolase | 2-Dehydro-3-deoxy-D-gluconate 6-phosphate -> Glyceraldehyde 3-phosphate + Pyruvate | cytosol | 4.1.2.55 | eda [WP_006875493_1] or NQ528_RS10015 [WP_006877153_1] | -
TKT1: Transketolase | Alpha-D-Ribose 5-phosphate + D-Xylulose 5-phosphate <-> Glyceraldehyde 3-phosphate + Sedoheptulose 7-phosphate | cytosol | 2.2.1.1 | (NQ528_RS07515 [WP_006875729_1] and WP_082189745.1) or (NQ528_RS01685 [WP_024731038_1] and NQ528_RS11900 [WP_040343086_1]) | -
TKT2: Transketolase | D-Erythrose 4-phosphate + D-Xylulose 5-phosphate <-> D-Fructose 6-phosphate + Glyceraldehyde 3-phosphate | cytosol | 2.2.1.1 | (NQ528_RS07515 [WP_006875729_1] and WP_082189745.1) or (NQ528_RS01685 [WP_024731038_1] and NQ528_RS11900 [WP_040343086_1]) | -
PFK_3: Phosphofructokinase (s7p) | ATP + Sedoheptulose 7-phosphate -> ADP + H+ + Sedoheptulose 1,7-bisphosphate | cytosol | 2.7.1.11 | pfkA [WP_006875615_1] | -
FBA3: Sedoheptulose 1,7-bisphosphate D-glyceraldehyde-3-phosphate-lyase | Sedoheptulose 1,7-bisphosphate <-> Dihydroxyacetone phosphate + D-Erythrose 4-phosphate | cytosol | 4.1.2.13 | - | -
G6PI: Glucose 6 phosphate isomerase | D-Glucose 6-phosphate <-> Beta D glucose 6 phosphate | cytosol | 5.3.1.9 | NQ528_RS15715 [WP_024729625_1] | -
RPI: Ribose-5-phosphate isomerase | Alpha-D-Ribose 5-phosphate <-> D-Ribulose 5-phosphate | cytosol | 5.3.1.6 | NQ528_RS16180 [WP_006876673_1] or rpiB [WP_024729603_1] | -
RPE: Ribulose 5-phosphate 3-epimerase | D-Ribulose 5-phosphate <-> D-Xylulose 5-phosphate | cytosol | 5.1.3.1 | WP_006873217.1 or rpe [WP_024730901_1] | -

Genes: eda, NQ528_RS10015, WP_006876375.1, NQ528_RS15715, pfkA, WP_006873217.1, rpe, NQ528_RS16180, rpiB, NQ528_RS07515, WP_082189745.1, NQ528_RS01685, NQ528_RS11900